Cardiolipin Biosynthesis CL(16:1(9Z)/18:0/18:1(9Z)/18:1(11Z)) (SMP0098769, PW099792)

Organism: Drosophila melanogaster
Category: Metabolite Pathway / Metabolic

Reactions:
1. NADH + Dihydroxyacetone phosphate + Hydrogen Ion => NAD + Glycerol 3-phosphate; catalysed by Glycerol-3-phosphate dehydrogenase [NAD(+)], cytoplasmic (Gpdh)
2. Palmitoleyl-CoA + Glycerol 3-phosphate => Coenzyme A + LPA(16:1(9Z)/0:0); catalysed by BcDNA.GH07066 (mino)
3. Stearoyl-CoA + LPA(16:1(9Z)/0:0) => Coenzyme A + PA(16:1(9Z)/18:0); catalysed by 1-acyl-sn-glycerol-3-phosphate acyltransferase (Agpat1)
4. Transport: PA(16:1(9Z)/18:0) [Mitochondrial Outer Membrane] => PA(16:1(9Z)/18:0) [Mitochondrial Inner Membrane]
5. PA(16:1(9Z)/18:0) + Cytidine triphosphate => Pyrophosphate + CDP-DG(16:1(9Z)/18:0); catalysed by Phosphatidate cytidylyltransferase (CdsA-RA); EC 2.7.7.41
6. CDP-DG(16:1(9Z)/18:0) + Glycerol 3-phosphate => PGP(16:1(9Z)/18:0) + Cytidine monophosphate; catalysed by CDP-diacylglycerol--glycerol-3-phosphate 3-phosphatidyltransferase (PL D); EC 2.7.8.5
7. PGP(16:1(9Z)/18:0) + Water => PG(16:1(9Z)/18:0) + Phosphate; catalysed by Phosphatidylglycerophosphatase and protein-tyrosine phosphatase 1 (PTPMT1)
8. CDP-DG(18:1(9Z)/18:1(11Z)) + PG(16:1(9Z)/18:0) => Cytidine monophosphate + CL(16:1(9Z)/18:0/18:1(9Z)/18:1(11Z)); catalysed by Probable cardiolipin synthase (CMP-forming) (CLS)

Linked pathways:
Glycolysis via Dihydroxyacetone phosphate

Proteins:
Phosphatidate cytidylyltransferase (CdsA-RA, B6IDT4); BcDNA.GH07066 (mino, Q9Y137); 1-acyl-sn-glycerol-3-phosphate acyltransferase (Agpat1, Q9VYJ4); Glycerol-3-phosphate dehydrogenase [NAD(+)], cytoplasmic (Gpdh, Q9VML0); CDP-diacylglycerol--glycerol-3-phosphate 3-phosphatidyltransferase (PL D, Q9VE36); Phosphatidylglycerophosphatase and protein-tyrosine phosphatase 1 (PTPMT1, Q9VCI6); Probable cardiolipin synthase (CMP-forming) (CLS, Q9VBN4)

Metabolites:
CDP-DG(16:1(9Z)/18:0); CDP-DG(18:1(9Z)/18:1(11Z)); CL(16:1(9Z)/18:0/18:1(9Z)/18:1(11Z)); Coenzyme A; Cytidine monophosphate; Cytidine triphosphate; Dihydroxyacetone phosphate; Glycerol 3-phosphate; Hydrogen Ion; LPA(16:1(9Z)/0:0); NAD; NADH; PA(16:1(9Z)/18:0); PG(16:1(9Z)/18:0); PGP(16:1(9Z)/18:0); Palmitoleyl-CoA; Phosphate; Pyrophosphate; Stearoyl-CoA; Water

Description:
Cardiolipin (CL) is an important component of the inner mitochondrial membrane where it constitutes about 20% of the total lipid composition. It is essential for the optimal function of numerous enzymes that are involved in mitochondrial energy metabolism (Wikipedia). Cardiolipin biosynthesis occurs mainly in the mitochondria, but there also exists an alternative synthesis route for CDP-diacylglycerol that takes place in the endoplasmic reticulum. This second route may supplement this pathway. All membrane-localized enzymes are coloured dark green in the image. First, dihydroxyacetone phosphate (or glycerone phosphate) from glycolysis is used by the cytosolic enzyme glycerol-3-phosphate dehydrogenase [NAD(+)] to synthesize sn-glycerol 3-phosphate. Second, the mitochondrial outer membrane enzyme glycerol-3-phosphate acyltransferase esterifies an acyl-group to the sn-1 position of sn-glycerol 3-phosphate to form 1-acyl-sn-glycerol 3-phosphate (lysophosphatidic acid or LPA). Third, the enzyme 1-acyl-sn-glycerol-3-phosphate acyltransferase converts LPA into phosphatidic acid (PA or 1,2-diacyl-sn-glycerol 3-phosphate) by esterifying an acyl-group to the sn-2 position of the glycerol backbone. PA is then transferred to the inner mitochondrial membrane to continue cardiolipin synthesis. Fourth, magnesium-dependent phosphatidate cytidylyltransferase catalyzes the conversion of PA into CDP-diacylglycerol. Fifth, CDP-diacylglycerol--glycerol-3-phosphate 3-phosphatidyltransferase synthesizes phosphatidylglycerophosphate (PGP). Sixth, phosphatidylglycerophosphatase and protein-tyrosine phosphatase dephosphorylates PGP to form phosphatidylglycerol (PG). Last, cardiolipin synthase catalyzes the synthesis of cardiolipin by transferring a phosphatidyl group from a second CDP-diacylglycerol to PG. It requires a divalent metal cation cofactor.

References:
PMID 21676256, PMID 22409430, PMID 21985965, PMID 10731132, PMID 12537568, PMID 12537572